Propanoate metabolism in Streptococcus suis (strain 98HAH33)
Subsystem of Path2Models BMID000000141377, a genome-scale metabolic model of Streptococcus suis (strain 98HAH33). It holds 7 reactions and 13 genes.
The model assigns no subsystems; reactions are grouped by the KEGG pathway of their KEGG reaction, so a group may be only a fragment of its pathway. Arrows are two-way because the pipeline did not curate directions.

- CoA + acetoacetyl-CoA(4-) ⇌ 2 acetyl-CoA(4-) in the intracellular. Acetyl-CoA:acetyl-CoA C-acetyltransferase (EC 2.3.1.16, 2.3.1.9), encoded by SSU98_1651.
- H(+) + malonyl-CoA(5-) + ADP + phosphate ⇌ acetyl-CoA(4-) + ATP + bicarbonate in the intracellular. Acetyl-CoA:carbon-dioxide ligase (ADP-forming) (EC 6.4.1.2), encoded by SSU98_1801 or SSU98_1802 or SSU98_1803 or SSU98_1805.
- ATP + propionate ⇌ propanoyl phosphate + ADP in the intracellular. ATP:propanoate phosphotransferase (EC 2.7.2.1, 2.7.2.15), encoded by SSU98_0136 or SSU98_0137.
- CoA + propanoyl phosphate ⇌ propionyl-CoA(4-) + phosphate in the intracellular. propanoyl-CoA:phosphate propanoyltransferase (EC 2.3.1.8, 2.3.1.n10), encoded by SSU98_1072.
- formate + propionyl-CoA(4-) ⇌ CoA + 2-oxobutanoate in the intracellular. propanoyl-CoA:formate C-propanoyltransferase (EC 2.3.1.54), encoded by SSU98_0201 or SSU98_0713.
- H(+) + NADH(2-) + 2-oxobutanoate ⇌ 2-hydroxybutyrate + NAD(+) in the intracellular. 2-Hydroxybutyrate:NAD+ oxidoreductase (EC 1.1.1.27), encoded by SSU98_1087.
- H(+) + NADH(2-) + propanal ⇌ propan-1-ol + NAD(+) in the intracellular. Propane-1,3-diol:NAD+ 1-oxidoreductase (EC 1.1.1.1, 1.1.1.202), encoded by MetaCyc_GI2E_306_MONOMER or MetaCyc_GI2E_307_MONOMER.